Tyrosine, Tryptophan, and Phenylalanine Metabolism in an organism or community that the file does not name
Subsystem of CL_bin_4_pep (JianfengLiu1/Biohydrogen_GEMs_iMeta), a genome-scale metabolic model of an organism or community that the file does not name. It holds 21 reactions and 18 genes.
The model file names no subsystems; reactions are grouped by the subsystem or pathway that their identifiers have in BiGG, VMH, KEGG or MetaCyc, so a group may be only a fragment of its pathway.

- D-Erythrose 4-phosphate + H2O + Phosphoenolpyruvate => 2-Dehydro-3-deoxy-D-arabino-heptonate 7-phosphate + Phosphate in the cytosol. 3-deoxy-D-arabino-heptulosonate 7-phosphate synthetase (EC 2.5.1.54), encoded by CL_bin_4_GM001348 or CL_bin_4_GM001381.
- 2-Dehydro-3-deoxy-D-arabino-heptonate 7-phosphate => 3-Dehydroquinate + Phosphate in the cytosol. 3-dehydroquinate synthase (EC 4.2.3.4), no gene assigned.
- 3-Dehydroquinate => 3-Dehydroshikimate + H2O in the cytosol. 3-dehydroquinate dehydratase, irreversible (EC 4.2.1.10), encoded by CL_bin_4_GM000760.
- 3-Dehydroshikimate + H+ + NADPH <=> NADP+ + Shikimate in the cytosol. Shikimate dehydrogenase (EC 1.1.1.25, 1.1.1.282), no gene assigned.
- ATP + Shikimate => ADP + H+ + Shikimate 5-phosphate in the cytosol. Shikimate kinase (EC 2.7.1.71), encoded by CL_bin_4_GM000668.
- Phosphoenolpyruvate + Shikimate 5-phosphate <=> 5-O-(1-Carboxyvinyl)-3-phosphoshikimate + Phosphate in the cytosol. 3-phosphoshikimate 1-carboxyvinyltransferase (EC 2.5.1.19), encoded by CL_bin_4_GM001383.
- 5-O-(1-Carboxyvinyl)-3-phosphoshikimate => Chorismate + Phosphate in the cytosol. Chorismate synthase (EC 4.2.3.5), encoded by CL_bin_4_GM000532.
- Chorismate + L-Glutamine => Anthranilate + L-Glutamate + H+ + Pyruvate in the cytosol. Anthranilate synthase (EC 4.1.3.27), encoded by CL_bin_4_GM001136 or CL_bin_4_GM001137 or (CL_bin_4_GM001136 and CL_bin_4_GM001137).
- Anthranilate + 5-Phospho-alpha-D-ribose 1-diphosphate => Diphosphate + N-(5-Phospho-D-ribosyl)anthranilate in the cytosol. Anthranilate phosphoribosyltransferase (EC 2.4.2.18), encoded by CL_bin_4_GM001136.
- N-(5-Phospho-D-ribosyl)anthranilate => 1-(2-Carboxyphenylamino)-1-deoxy-D-ribulose 5-phosphate in the cytosol. Phosphoribosylanthranilate isomerase (irreversible) (EC 5.3.1.24), encoded by CL_bin_4_GM001308.
- 1-(2-Carboxyphenylamino)-1-deoxy-D-ribulose 5-phosphate + H+ => C'-(3-Indolyl)-glycerol 3-phosphate + CO2 + H2O in the cytosol. Indole-3-glycerol-phosphate synthase (EC 4.1.1.48), encoded by CL_bin_4_GM001309.
- C'-(3-Indolyl)-glycerol 3-phosphate + L-Serine => Glyceraldehyde 3-phosphate + H2O + L-Tryptophan in the cytosol. Tryptophan synthase (indoleglycerol phosphate) (EC 4.2.1.20), encoded by CL_bin_4_GM000059 or CL_bin_4_GM000888.
- C'-(3-Indolyl)-glycerol 3-phosphate => Glyceraldehyde 3-phosphate + Indole in the cytosol. Tryptophan synthase (indoleglycerol phosphate) (EC 4.1.2.8, 4.2.1.20), encoded by CL_bin_4_GM000059.
- Indole + L-Serine => H2O + L-Tryptophan in the cytosol. Tryptophan synthase (indole) (EC 4.2.1.122, 4.2.1.20), encoded by CL_bin_4_GM000059 or CL_bin_4_GM000888.
- 2-Oxoglutarate + L-Phenylalanine <=> L-Glutamate + Phenylpyruvate in the cytosol. Phenylalanine transaminase (EC 2.6.1.1, 2.6.1.5, 2.6.1.57, 2.6.1.9), encoded by CL_bin_4_GM000655 or CL_bin_4_GM000825.
- 2-Oxoglutarate + L-Tyrosine <=> 3-(4-Hydroxyphenyl)pyruvate + L-Glutamate in the cytosol. Tyrosine transaminase (EC 2.6.1.1, 2.6.1.5, 2.6.1.57, 2.6.1.9), encoded by CL_bin_4_GM000655 or CL_bin_4_GM000825.
- 3-(4-Hydroxyphenyl)pyruvate + L-Glutamate => 2-Oxoglutarate + L-Tyrosine in the cytosol. Tyrosine transaminase  irreversible (EC 2.6.1.1, 2.6.1.5, 2.6.1.57, 2.6.1.9), encoded by CL_bin_4_GM000825.
- Chorismate => Prephenate in the cytosol. Chorismate mutase (EC 5.4.99.5), encoded by CL_bin_4_GM000149 or CL_bin_4_GM000918 or CL_bin_4_GM001457.
- NAD+ + Prephenate => 3-(4-Hydroxyphenyl)pyruvate + CO2 + NADH in the cytosol. Prephenate dehydrogenase (EC 1.3.1.12), encoded by CL_bin_4_GM001382 or CL_bin_4_GM001383.
- NADP+ + Prephenate => 3-(4-Hydroxyphenyl)pyruvate + CO2 + NADPH in the cytosol. Prephenate dehydrogenase  NADP (EC 1.3.1.13), encoded by CL_bin_4_GM001382.
- H+ + Prephenate => CO2 + H2O + Phenylpyruvate in the cytosol. Prephenate dehydratase (EC 4.2.1.51, 4.2.1.91), encoded by CL_bin_4_GM001457.

Genes: CL_bin_4_GM001136, CL_bin_4_GM001137, CL_bin_4_GM000149, CL_bin_4_GM000918, CL_bin_4_GM001457, CL_bin_4_GM000532, CL_bin_4_GM001348, CL_bin_4_GM001381, CL_bin_4_GM000760, CL_bin_4_GM001309, CL_bin_4_GM000655, CL_bin_4_GM000825, CL_bin_4_GM001382, CL_bin_4_GM001383, CL_bin_4_GM001308, CL_bin_4_GM000668, CL_bin_4_GM000059, CL_bin_4_GM000888